224308.43 (emmamglass/ProbioticsAndWomensHealth): Alanine, aspartate and glutamate metabolism
Organism: Bacillus subtilis subsp. subtilis str. 168
23 reactions and 39 genes.
The model file names no subsystems; reactions are grouped by the subsystem or pathway that their identifiers have in BiGG, VMH, KEGG or MetaCyc, so a group may be only a fragment of its pathway.
Gene identifiers with a prefix, such as bsu:BSU13570, appear to be sequence matches in KEGG and can belong to other species.

1. 2-Oxosuccinamate amidohydrolase, EC 3.5.1.-, 3.5.1.3
   2-Oxosuccinamate + H2O <=> NH3 + Oxaloacetate  (cytosol)
   Genes: bsu:BSU13570 or pdc:CDIF630_00615

2. 2-oxoglutarate-glutamate aminotransferase, EC 2.6.1.1
   2-Oxoglutarate + L-Aspartate <=> L-Glutamate + Oxaloacetate  (cytosol)
   Genes: bsu:BSU09570 or bsu:BSU22370

3. L-Glutamate:NAD+ oxidoreductase (deaminating), EC 1.4.1.2, 1.4.1.3, 1.4.1.4
   H2O + NAD + L-Glutamate <=> NADH + NH3 + 2-Oxoglutarate + H+  (cytosol)
   Genes: bsu:BSU22960 or bsu:BSU37790

4. 2-Oxoglutaramate amidohydrolase, EC 3.5.1.-, 3.5.1.111, 3.5.1.3
   2-Oxoglutaramate + H2O <=> NH3 + 2-Oxoglutarate  (cytosol)
   Genes: bsu:BSU13570 or pdc:CDIF630_00615

5. GOGAT, EC 1.4.1.13
   NADP + 2 L-Glutamate <=> NADPH + 2-Oxoglutarate + L-Glutamine + H+  (cytosol)
   Genes: dori:FH5T_11755 or bsu:BSU18450 or bsu:BSU18440

6. Glutamate Dehydrogenase 2, EC 1.4.1.3, 1.4.1.4
   H2O + NADP + L-Glutamate <=> NADPH + NH3 + 2-Oxoglutarate + H+  (cytosol)
   Genes: dori:FH5T_11755 or bsu:BSU18450 or bsu:BSU18440

7. Gaba Transaminase, EC 2.6.1.19
   2-Oxoglutarate + GABA <=> L-Glutamate + 4-Oxobutanoate  (cytosol)
   Genes: bsu:BSU03900

8. (S)-1-Pyrroline-5-Carboxylate:Nadp+ Oxidoreductase, EC 1.5.1.12
   2 H2O + NADP + 1-Pyrroline-5-carboxylate <=> NADPH + L-Glutamate + H+  (cytosol)
   Genes: bsu:BSU37780 or bsu:BSU03210 or glj:GKIL_0589 or riv:Riv7116_3943

9. 1-Pyrroline-5-Carboxylate Dehydrogenase, EC 1.5.1.12
   2 H2O + NAD + 1-Pyrroline-5-carboxylate <=> NADH + L-Glutamate + H+  (cytosol)
   Genes: bsu:BSU37780 or bsu:BSU03210 or glj:GKIL_0589 or riv:Riv7116_3943

10. Glucosamine--Fructose-6-Phosphate Aminotransferase (Isomerizing), EC 2.6.1.16
   L-Glutamine + D-fructose-6-phosphate <=> L-Glutamate + D-Glucosamine phosphate  (cytosol)
   Genes: bsu:BSU01780

11. Glutamate-Ammonia Ligase, EC 6.3.1.2
   ATP + NH3 + L-Glutamate => ADP + Phosphate + L-Glutamine + H+  (cytosol)
   Genes: bsu:BSU17460

12. GLUN, EC 3.5.1.2, 3.5.1.38, 6.3.5.4
   H2O + L-Glutamine => NH3 + L-Glutamate  (cytosol)
   Genes: bsu:BSU15520 or bsu:BSU14830 or bsu:BSU11230 or bsu:BSU11240 or bsu:BSU15510 or bsu:BSU02430 or hht:F506_08165 or haxi:HAALTHF_04080n

13. AS, EC 6.3.5.4
   H2O + ATP + L-Aspartate + L-Glutamine => PPi + AMP + L-Glutamate + 2 H+ + L-Asparagine  (cytosol)
   Genes: bsu:BSU30540 or bsu:BSU39920 or bsu:BSU10790

14. ASNN, EC 3.5.1.1, 3.5.1.38
   L-Asparagine + H2O => L-Aspartate + NH3  (cytosol)
   Genes: lec:LGMK_02530 or slau:SLA_1544 or bsu:BSU02690 or hht:F506_08165 or bsu:BSU23580

15. L-ASPARTATE-OXIDASE-RXN, EC 1.4.3.16, 1.4.3.2
   H2O + O2 + L-Aspartate => NH3 + H2O2 + Oxaloacetate  (cytosol)
   Genes: bsu:BSU27870

16. Aspartate Racemase, EC 5.1.1.13
   L-Aspartate <=> D-Aspartate  (cytosol)
   Genes: bsu:BSU34430

17. ARGSS, EC 6.3.4.5
   ATP + L-Aspartate + Citrulline => PPi + AMP + 2 H+ + L-Argininosuccinate  (cytosol)
   Genes: bsu:BSU29450

18. 2-(Nomega-L-arginino)succinate arginine-lyase (fumarate-forming), EC 4.3.2.1
   L-Argininosuccinate <=> L-Arginine + Fumarate  (cytosol)
   Genes: bsu:BSU29440

19. L-Aspartate ammonia-lyase, EC 3.5.1.38, 4.3.1.1
   L-Aspartate <=> NH3 + Fumarate  (cytosol)
   Genes: bsu:BSU23570

20. Succinate-Semialdehyde Dehydrogenase (Nad(P)+), EC 1.2.1.16, 1.2.1.79
   4-Oxobutanoate + H2O + NADP <=> NADPH + Succinate + 2 H+  (cytosol)
   Genes: bsq:B657_03910

21. Succinate-semialdehyde dehydrogenase, EC 1.2.1.16, 1.2.1.24
   H2O + NAD + 4-Oxobutanoate <=> NADH + Succinate + 2 H+  (cytosol)
   Genes: bsq:B657_03910

22. Alanine--Glyoxylate Aminotransferase, EC 2.6.1.44
   L-Alanine + Glyoxalate <=> Pyruvate + Glycine  (cytosol)
   Genes: tfr:BR63_07000

23. L-Alanine:NAD+ oxidoreductase (deaminating), EC 1.4.1.1
   H2O + NAD + L-Alanine <=> NADH + NH3 + Pyruvate + H+  (cytosol)
   Genes: bsu:BSU31930

Genes: bsu:BSU22960, bsu:BSU37790, lec:LGMK_02530, slau:SLA_1544, bsu:BSU02690, hht:F506_08165, bsu:BSU23580, bsu:BSU13570, pdc:CDIF630_00615, bsu:BSU15520, bsu:BSU14830, bsu:BSU11230, bsu:BSU11240, bsu:BSU15510, bsu:BSU02430, haxi:HAALTHF_04080n, bsu:BSU27870, bsu:BSU09570, bsu:BSU22370, bsu:BSU30540, bsu:BSU39920, bsu:BSU10790, bsu:BSU37780, bsu:BSU03210, glj:GKIL_0589, riv:Riv7116_3943, bsu:BSU29440, tfr:BR63_07000, bsq:B657_03910, bsu:BSU01780, bsu:BSU31930, bsu:BSU34430, dori:FH5T_11755, bsu:BSU18450, bsu:BSU18440, bsu:BSU29450, bsu:BSU23570, bsu:BSU03900, bsu:BSU17460